Fatty acid oxidation in an organism or community that the file does not name
Subsystem of Aliivibrio_sp_A13_bc59_testmultiplegenomes (TheMEMOLab/SalmonMicrobialGenomeAtlas_SMGA), a genome-scale metabolic model of an organism or community that the file does not name. It holds 22 reactions and 10 genes.

1. 2-acyl-glycerophospho-ethanolamine acyltransferase (n-C18:1)
   2-Acyl-sn-glycero-3-phosphoethanolamine (n-C18:1) + ATP + octadecenoate (n-C18:1) => AMP + phosphatidylethanolamine (dioctadec-11-enoyl, n-C18:1) + Diphosphate  (cytosol)
   Genes: Aliivibrio_sp._A13_bc59__testmultiplegenomes.RAST.CDS.1403

2. 2-acyl-glycerophospho-glycerol acyltransferase (n-C16:1)
   2-Acyl-sn-glycero-3-phosphoglycerol (n-C16:1) + ATP + Hexadecenoate (n-C16:1) => AMP + Phosphatidylglycerol (dihexadec-9-enoyl, n-C16:1) + Diphosphate  (cytosol)
   Genes: Aliivibrio_sp._A13_bc59__testmultiplegenomes.RAST.CDS.1403

3. 2-acyl-glycerophospho-glycerol acyltransferase (n-C18:1)
   2-Acyl-sn-glycero-3-phosphoglycerol (n-C18:1) + ATP + octadecenoate (n-C18:1) => AMP + Phosphatidylglycerol (dioctadec-11-enoyl, n-C18:1) + Diphosphate  (cytosol)
   Genes: Aliivibrio_sp._A13_bc59__testmultiplegenomes.RAST.CDS.1403

4. acetyl-CoA C-acyltransferase (butanoyl-CoA) (r), EC 2.3.1.16, 2.3.1.9
   Acetyl-CoA + Butanoyl-CoA <=> 3-Oxohexanoyl-CoA + CoA  (cytosol)
   Genes: Aliivibrio_sp._A13_bc59__testmultiplegenomes.RAST.CDS.2344 or Aliivibrio_sp._A13_bc59__testmultiplegenomes.RAST.CDS.1551

5. acetyl-CoA C-acyltransferase (hexanoyl-CoA) (r), EC 2.3.1.9
   Acetyl-CoA + Hexanoyl-CoA (n-C6:0CoA) <=> 3-Oxooctanoyl-CoA + CoA  (cytosol)
   Genes: Aliivibrio_sp._A13_bc59__testmultiplegenomes.RAST.CDS.2344 or Aliivibrio_sp._A13_bc59__testmultiplegenomes.RAST.CDS.1551

6. acetyl-CoA C-acyltransferase (octanoyl-CoA) (r), EC 2.3.1.16, 2.3.1.9
   Acetyl-CoA + Octanoyl-CoA (n-C8:0CoA) <=> 3-Oxodecanoyl-CoA + CoA  (cytosol)
   Genes: (Aliivibrio_sp._A13_bc59__testmultiplegenomes.RAST.CDS.2344 or Aliivibrio_sp._A13_bc59__testmultiplegenomes.RAST.CDS.1551) or (Aliivibrio_sp._A13_bc59__testmultiplegenomes.RAST.CDS.1551 or Aliivibrio_sp._A13_bc59__testmultiplegenomes.RAST.CDS.2344)

7. acetyl-CoA C-acyltransferase (decanoyl-CoA) (r), EC 2.3.1.9
   Acetyl-CoA + Decanoyl-CoA (n-C10:0CoA) <=> 3-Oxododecanoyl-CoA + CoA  (cytosol)
   Genes: (Aliivibrio_sp._A13_bc59__testmultiplegenomes.RAST.CDS.2344 or Aliivibrio_sp._A13_bc59__testmultiplegenomes.RAST.CDS.1551) or (Aliivibrio_sp._A13_bc59__testmultiplegenomes.RAST.CDS.1551 or Aliivibrio_sp._A13_bc59__testmultiplegenomes.RAST.CDS.2344)

8. acetyl-CoA C-acyltransferase (dodecanoyl-CoA) (r), EC 2.3.1.16, 2.3.1.9
   Acetyl-CoA + Dodecanoyl-CoA (n-C12:0CoA) <=> 3-Oxotetradecanoyl-CoA + CoA  (cytosol)
   Genes: (Aliivibrio_sp._A13_bc59__testmultiplegenomes.RAST.CDS.2344 or Aliivibrio_sp._A13_bc59__testmultiplegenomes.RAST.CDS.1551) or (Aliivibrio_sp._A13_bc59__testmultiplegenomes.RAST.CDS.1551 or Aliivibrio_sp._A13_bc59__testmultiplegenomes.RAST.CDS.2344)

9. acetyl-CoA C-acyltransferase (tetradecanoyl-CoA) (r), EC 2.3.1.155, 2.3.1.16, 2.3.1.9
   Acetyl-CoA + Tetradecanoyl-CoA (n-C14:0CoA) <=> 3-oxopalmitoyl-CoA(4-) + CoA  (cytosol)
   Genes: Aliivibrio_sp._A13_bc59__testmultiplegenomes.RAST.CDS.1551 or Aliivibrio_sp._A13_bc59__testmultiplegenomes.RAST.CDS.2344

10. Acetyl Coenzyme A Carboxylase, EC 6.4.1.2
   Acetyl-CoA + ATP + Bicarbonate => ADP + H+ + Malonyl-CoA + phosphate  (cytosol)
   Genes: Aliivibrio_sp._A13_bc59__testmultiplegenomes.RAST.CDS.1699 or Aliivibrio_sp._A13_bc59__testmultiplegenomes.RAST.CDS.1431

11. Malonyl Coenzyme A-Acp Transacylase, EC 2.3.1.-, 2.3.1.0, 2.3.1.39
   acyl carrier protein + Malonyl-CoA <=> CoA + Malonyl-[acyl-carrier protein]  (cytosol)
   Genes: (Aliivibrio_sp._A13_bc59__testmultiplegenomes.RAST.CDS.1474 or Aliivibrio_sp._A13_bc59__testmultiplegenomes.RAST.CDS.419 or Aliivibrio_sp._A13_bc59__testmultiplegenomes.RAST.CDS.420) or Aliivibrio_sp._A13_bc59__testmultiplegenomes.RAST.CDS.1476

12. Acetyl Coenzyme A Acp Transacylase, EC 2.3.1.-, 2.3.1.179, 2.3.1.180
   acyl carrier protein + Acetyl-CoA <=> Acetyl-ACP + CoA  (cytosol)
   Genes: Aliivibrio_sp._A13_bc59__testmultiplegenomes.RAST.CDS.419 or Aliivibrio_sp._A13_bc59__testmultiplegenomes.RAST.CDS.1474 or Aliivibrio_sp._A13_bc59__testmultiplegenomes.RAST.CDS.420

13. fatty-acid-CoA thioesterase (dodecanoate), EC 3.1.2.2
   Dodecanoyl-CoA (n-C12:0CoA) + H2O => CoA + laurate + H+  (cytosol)
   Genes: Aliivibrio_sp._A13_bc59__testmultiplegenomes.RAST.CDS.1257

14. fatty-acid-CoA thioesterase (tetradecenoate)
   H2O + Tetradecenoyl-CoA (n-C14:1CoA) => CoA + H+ + tetradecenoate (n-C14:1)  (cytosol)
   Genes: Aliivibrio_sp._A13_bc59__testmultiplegenomes.RAST.CDS.1257

15. 2-acyl-glycerophospho-ethanolamine acyltransferase (n-C14:1)
   2-Acyl-sn-glycero-3-phosphoethanolamine (n-C14:1) + ATP + tetradecenoate (n-C14:1) => AMP + phosphatidylethanolamine (ditetradec-7-enoyl, n-C14:1) + Diphosphate  (cytosol)
   Genes: Aliivibrio_sp._A13_bc59__testmultiplegenomes.RAST.CDS.1403

16. fatty-acid-CoA thioesterase (hexadecanoate), EC 3.1.2.2, 3.1.2.22
   H2O + Palmitoyl-CoA (n-C16:0CoA) => CoA + H+ + Hexadecanoate (n-C16:0)  (cytosol)
   Genes: Aliivibrio_sp._A13_bc59__testmultiplegenomes.RAST.CDS.1257

17. 2-acyl-glycerophospho-ethanolamine acyltransferase (n-C16:0), EC 2.3.1.40
   2-Acyl-sn-glycero-3-phosphoethanolamine (n-C16:0) + ATP + Hexadecanoate (n-C16:0) => AMP + phosphatidylethanolamine (dihexadecanoyl, n-C16:0) + Diphosphate  (cytosol)
   Genes: Aliivibrio_sp._A13_bc59__testmultiplegenomes.RAST.CDS.1403

18. 2-acyl-glycerophospho-glycerol acyltransferase (n-C16:0)
   2-Acyl-sn-glycero-3-phosphoglycerol (n-C16:0) + ATP + Hexadecanoate (n-C16:0) => AMP + Phosphatidylglycerol (dihexadecanoyl, n-C16:0) + Diphosphate  (cytosol)
   Genes: Aliivibrio_sp._A13_bc59__testmultiplegenomes.RAST.CDS.1403

19. fatty-acid-CoA thioesterase (octadecanoate), EC 3.1.2.2
   H2O + Stearoyl-CoA (n-C18:0CoA) => CoA + H+ + octadecanoate (n-C18:0)  (cytosol)
   Genes: Aliivibrio_sp._A13_bc59__testmultiplegenomes.RAST.CDS.1257

20. 2-acyl-glycerophospho-ethanolamine acyltransferase (n-C18:0), EC 2.3.1.40
   2-Acyl-sn-glycero-3-phosphoethanolamine (n-C18:0) + ATP + octadecanoate (n-C18:0) => AMP + phosphatidylethanolamine (dioctadecanoyl, n-C18:0) + Diphosphate  (cytosol)
   Genes: Aliivibrio_sp._A13_bc59__testmultiplegenomes.RAST.CDS.1403

21. 2-acyl-glycerophospho-glycerol acyltransferase (n-C18:0)
   2-Acyl-sn-glycero-3-phosphoglycerol (n-C18:0) + ATP + octadecanoate (n-C18:0) => AMP + Phosphatidylglycerol (dioctadecanoyl, n-C18:0) + Diphosphate  (cytosol)
   Genes: Aliivibrio_sp._A13_bc59__testmultiplegenomes.RAST.CDS.1403

22. fatty-acid-CoA thioesterase (tetradecanoate)
   H2O + Tetradecanoyl-CoA (n-C14:0CoA) => CoA + H+ + tetradecanoate (n-C14:0)  (cytosol)
   Genes: Aliivibrio_sp._A13_bc59__testmultiplegenomes.RAST.CDS.1257